Path2Models BMID000000140631: D-Alanine metabolism
Organism: Blattabacterium sp. subsp. Periplaneta americana (strain BPLAN)
1 reaction and 1 gene.
The model assigns no subsystems; reactions are grouped by the KEGG pathway of their KEGG reaction, so a group may be only a fragment of its pathway. Arrows are two-way because the pipeline did not curate directions.

- H(+) + D-alanyl-D-alanine + ADP + phosphate ⇌ 2 D-alanine zwitterion + ATP in the intracellular. D-alanine:D-alanine ligase (ADP-forming) (EC 6.3.2.4), encoded by BPLAN_509. KEGG R01150.